1,3-propanediol biosynthesis (engineered) in Bacteroides ovatus
Subsystem of Generated by homology with MetaCyc database (JunGeng/Microbiota-D3), a genome-scale metabolic model of Bacteroides ovatus. It holds 5 reactions and 7 genes.

reaction | equation | compartment | EC | gene rule | PMID
1,3-propanediol dehydrogenase | 1,3-propanediol + NADP+ <-> 3-hydroxypropionaldehyde + NADPH + H+ | system | - | Bovatus_RS05935 [WP_004300100.1] | -
glucokinase;alpha-D-glucopyranose 6-kinase;ATP:D-glucose 6-phosphotransferase;hexokinase | ATP + D-Glucose -> ADP + D-glucose-6-phosphate + H+ | system | 2.7.1.1, 2.7.1.2 | Bovatus_RS11830 [WP_004298983.1] or Bovatus_RS23810 [WP_004302184.1] | -
phosphohexose isomerase;phosphoglucose isomerase;glucose-6-phosphate isomerase;Glucose-6-phosphate isomerase;glucose 6-phosphate isomerase | D-glucose-6-phosphate <-> beta-D-fructofuranose 6-phosphate | system | 5.3.1.9 | Bovatus_RS10660 [WP_004299377.1] | -
6-phosphofructokinase;6-phosphofructose kinase | ATP + beta-D-fructofuranose 6-phosphate -> ADP + beta-D-fructose 1,6-bisphosphate + H+ | system | 2.7.1.11 | pfkA [WP_004297914.1] or Bovatus_RS16995 [WP_004298309.1] | -
fructose-bisphosphate aldolase;fructose-1,6-bisphosphate aldolase;D-fructose-1,6-bisphosphate D-glyceraldehyde-3-phosphate-lyase (glycerone-phosphate-forming);fructose bisphosphate aldolase;D-fructose 1,6-bisphosphate aldolase | beta-D-fructose 1,6-bisphosphate <-> glycerone phosphate + D-glyceraldehyde 3-phosphate | system | 4.1.2.13 | Bovatus_RS25180 [WP_004300825.1] | -

Genes: Bovatus_RS05935, Bovatus_RS11830, Bovatus_RS23810, Bovatus_RS25180, pfkA, Bovatus_RS16995, Bovatus_RS10660